One subsystem of iABA974 (AzizBenA/iABA974_SoF1_GEM), a genome-scale metabolic model of an organism or community that the file does not name: 3 reactions and 3 genes.
The model file names no subsystems; reactions are grouped by the subsystem or pathway that their identifiers have in BiGG, VMH, KEGG or MetaCyc, so a group may be only a fragment of its pathway.

1. Choline dehydrogenase, EC 1.1.1.1
   Choline + NAD+ => Betaine aldehyde + H+ + NADH  (cytosol)
   Genes: AAFOLC_10300

2. G glutamyltransferase, EC 2.3.2.2
   L-Alanine + Reduced glutathione => Cys Gly + 5 L Glutamyl L alanine  (cytosol)
   Genes: AAFOLC_08735 or AAFOLC_20820

3. NH4OH dissociation
   H+ + Ammonium hydroxide <=> H2O + Ammonium  (cytosol)

Subsystem: Other Amino Acid Metabolism